A KEGG organism pathway
Organism: Billgrantia diversa (Prokaryotes > Bacteria > other Gammaproteobacteria > Billgrantia)
Genes are placed on KEGG's reference pathway by orthology. The organism may not use every step.

Reaction sequence 1
1. alpha-D-Glucose => alpha-D-Glucose 6-phosphate. ATP + alpha-D-Glucose <=> ADP + alpha-D-Glucose 6-phosphate (R01786, EC 2.7.1.2). Catalysed by glucokinase: glk (HNO52_15455).
2. alpha-D-Glucose 6-phosphate <=> D-Fructose 6-phosphate (R13199, EC 5.3.1.9). Catalysed by glucose-6-phosphate isomerase: pgi (HNO52_14790), pgi (HNO52_19785).
3. D-Fructose 6-phosphate => D-Fructose 1,6-bisphosphate. ATP + D-Fructose 6-phosphate <=> ADP + D-Fructose 1,6-bisphosphate (R00756, EC 2.7.1.11). Catalysed by ATP-dependent phosphofructokinase / diphosphate-dependent phosphofructokinase: HNO52_13050.
4. D-Fructose 1,6-bisphosphate <=> Glycerone phosphate + D-Glyceraldehyde 3-phosphate (R01068, EC 4.1.2.13). Catalysed by fructose-bisphosphate aldolase, class II: HNO52_01620; fructose-bisphosphate aldolase, class I: HNO52_01635.
5. Glycerone phosphate <=> D-Glyceraldehyde 3-phosphate. D-Glyceraldehyde 3-phosphate <=> Glycerone phosphate (R01015, EC 5.3.1.1). Catalysed by triosephosphate isomerase (TIM): HNO52_19630.
6. D-Glyceraldehyde 3-phosphate <=> 3-Phospho-D-glyceroyl phosphate. D-Glyceraldehyde 3-phosphate + Orthophosphate + NAD+ <=> 3-Phospho-D-glyceroyl phosphate + NADH + H+ (R01061, EC 1.2.1.12). Catalysed by glyceraldehyde 3-phosphate dehydrogenase (phosphorylating): HNO52_12895, gap (HNO52_19770).
7. 3-Phospho-D-glyceroyl phosphate <=> 3-Phospho-D-glycerate. ATP + 3-Phospho-D-glycerate <=> ADP + 3-Phospho-D-glyceroyl phosphate (R01512, EC 2.7.2.3). Catalysed by phosphoglycerate kinase: HNO52_01625.
8. 3-Phospho-D-glycerate <=> 2-Phospho-D-glycerate. 2-Phospho-D-glycerate <=> 3-Phospho-D-glycerate (R01518, EC 5.4.2.12). Catalysed by 2,3-bisphosphoglycerate-independent phosphoglycerate mutase: HNO52_00155.
9. 2-Phospho-D-glycerate <=> Phosphoenolpyruvate. 2-Phospho-D-glycerate <=> Phosphoenolpyruvate + H2O (R00658, EC 4.2.1.11). Catalysed by enolase 1/2/3: eno (HNO52_00500), eno (HNO52_02860).
10. Phosphoenolpyruvate => Pyruvate. ATP + Pyruvate <=> ADP + Phosphoenolpyruvate (R00200, EC 2.7.1.40). Catalysed by pyruvate kinase: pyk (HNO52_00495), pyk (HNO52_16050), pyk (HNO52_19775).

Reaction sequence 2
1. Acetyl-CoA + Oxaloacetate <=> Citrate. Citrate + CoA <=> Acetyl-CoA + H2O + Oxaloacetate (R00351, EC 2.3.3.1, 2.3.3.5). Catalysed by citrate synthase: gltA (HNO52_06680); 2-methylcitrate synthase: prpC (HNO52_14285).
2. Citrate => Isocitrate. Citrate <=> cis-Aconitate + H2O (R01325, EC 4.2.1.3). Catalysed by aconitate hydratase 2 / 2-methylisocitrate dehydratase: acnB (HNO52_09440); aconitate hydratase A / 2-methylisocitrate dehydratase: acnA (HNO52_02515). Then: Isocitrate <=> cis-Aconitate + H2O (R01900, EC 4.2.1.3). Catalysed by aconitate hydratase 2 / 2-methylisocitrate dehydratase: acnB; aconitate hydratase A / 2-methylisocitrate dehydratase: acnA. Alternatively: Citrate <=> Isocitrate (R01324, EC 4.2.1.3). Catalysed by aconitate hydratase 2 / 2-methylisocitrate dehydratase: acnB; aconitate hydratase A / 2-methylisocitrate dehydratase: acnA.
3. Isocitrate => 2-Oxoglutarate. Isocitrate + NADP+ <=> Oxalosuccinate + NADPH + H+ (R01899, EC 1.1.1.42). Catalysed by isocitrate dehydrogenase: icd (HNO52_06960). Then: Oxalosuccinate <=> 2-Oxoglutarate + CO2 (R00268, EC 1.1.1.42). Catalysed by isocitrate dehydrogenase: icd. Alternatively: Isocitrate + NADP+ <=> 2-Oxoglutarate + CO2 + NADPH + H+ (R00267, EC 1.1.1.42). Catalysed by isocitrate dehydrogenase: icd.
4. 2-Oxoglutarate + Enzyme N6-(lipoyl)lysine => [Dihydrolipoyllysine-residue succinyltransferase] S-succinyldihydrolipoyllysine. 2-Oxoglutarate + Thiamin diphosphate <=> 3-Carboxy-1-hydroxypropyl-ThPP + CO2 (R00621, EC 1.2.4.2). Catalysed by 2-oxoglutarate dehydrogenase E1 component: HNO52_06705. Then: 3-Carboxy-1-hydroxypropyl-ThPP + Enzyme N6-(lipoyl)lysine <=> [Dihydrolipoyllysine-residue succinyltransferase] S-succinyldihydrolipoyllysine + Thiamin diphosphate (R03316, EC 1.2.4.2). Catalysed by 2-oxoglutarate dehydrogenase E1 component: HNO52_06705. Alternatively: 2-Oxoglutarate + Enzyme N6-(lipoyl)lysine <=> [Dihydrolipoyllysine-residue succinyltransferase] S-succinyldihydrolipoyllysine + CO2 (R01700, EC 1.2.4.2). Catalysed by 2-oxoglutarate dehydrogenase E1 component: HNO52_06705.
5. [Dihydrolipoyllysine-residue succinyltransferase] S-succinyldihydrolipoyllysine => Succinyl-CoA + Enzyme N6-(dihydrolipoyl)lysine. Succinyl-CoA + Enzyme N6-(dihydrolipoyl)lysine <=> CoA + [Dihydrolipoyllysine-residue succinyltransferase] S-succinyldihydrolipoyllysine (R02570, EC 2.3.1.61). Catalysed by 2-oxoglutarate dehydrogenase E2 component (dihydrolipoamide succinyltransferase): odhB (HNO52_06710).
6. Enzyme N6-(dihydrolipoyl)lysine => Enzyme N6-(lipoyl)lysine. Enzyme N6-(dihydrolipoyl)lysine + NAD+ <=> Enzyme N6-(lipoyl)lysine + NADH + H+ (R07618, EC 1.8.1.4). Catalysed by dihydrolipoyl dehydrogenase: HNO52_03350, lpdA (HNO52_06715), HNO52_16875.
7. Succinyl-CoA <=> Succinate. ATP + Succinate + CoA <=> ADP + Orthophosphate + Succinyl-CoA (R00405, EC 6.2.1.5). Catalysed by succinyl-CoA synthetase alpha subunit: sucD (HNO52_06725); succinyl-CoA synthetase beta subunit: sucC (HNO52_06720).
8. Succinate <=> Fumarate. Quinone + Succinate <=> Hydroquinone + Fumarate (R02164, EC 1.3.5.1). Catalysed by succinate dehydrogenase flavoprotein subunit: HNO52_06695; succinate dehydrogenase iron-sulfur subunit: HNO52_00845, HNO52_06700; succinate dehydrogenase cytochrome b subunit: sdhC (HNO52_06685); succinate dehydrogenase membrane anchor subunit: sdhD (HNO52_06690).
9. Fumarate <=> (S)-Malate. (S)-Malate <=> Fumarate + H2O (R01082, EC 4.2.1.2). Catalysed by fumarate hydratase, class I: HNO52_10600; fumarate hydratase, class II: HNO52_09150.
10. (S)-Malate <=> Oxaloacetate. (S)-Malate + NAD+ <=> Oxaloacetate + NADH + H+ (R00342, EC 1.1.1.37). Catalysed by malate dehydrogenase: HNO52_15010.

Reaction sequence 3
1. Oxaloacetate + Propanoyl-CoA <=> 2-Methylcitrate. 2-Methylcitrate + CoA <=> Propanoyl-CoA + Oxaloacetate + H2O (R00931, EC 2.3.3.5). Catalysed by 2-methylcitrate synthase: prpC.
2. 2-Methylcitrate => 2-Methyl-trans-aconitate. 2-Methylcitrate <=> 2-Methyl-trans-aconitate + H2O (R11263, EC 4.2.1.117). Catalysed by 2-methylcitrate dehydratase (2-methyl-trans-aconitate forming): acnD (HNO52_14280).
3. 2-Methyl-trans-aconitate <=> (Z)-But-2-ene-1,2,3-tricarboxylate (R11264, EC 5.3.3.-). Catalysed by 2-methylaconitate isomerase: prpF (HNO52_14275).
  Alternative to steps 2-3: 2-Methylcitrate => (Z)-But-2-ene-1,2,3-tricarboxylate. 2-Methylcitrate <=> (Z)-But-2-ene-1,2,3-tricarboxylate + H2O (R04424, EC 4.2.1.79). Catalysed by 2-methylcitrate dehydratase: prpD (HNO52_14270).
4. (Z)-But-2-ene-1,2,3-tricarboxylate <=> (2S,3R)-3-Hydroxybutane-1,2,3-tricarboxylate. (2S,3R)-3-Hydroxybutane-1,2,3-tricarboxylate <=> (Z)-But-2-ene-1,2,3-tricarboxylate + H2O (R04425, EC 4.2.1.99). Catalysed by aconitate hydratase 2 / 2-methylisocitrate dehydratase: acnB; aconitate hydratase A / 2-methylisocitrate dehydratase: acnA.
5. (2S,3R)-3-Hydroxybutane-1,2,3-tricarboxylate <=> Succinate. (2S,3R)-3-Hydroxybutane-1,2,3-tricarboxylate <=> Pyruvate + Succinate (R00409, EC 4.1.3.30). Catalysed by isocitrate/methylisocitrate lyase: HNO52_06900; methylisocitrate lyase: prpB (HNO52_14290).
6. Succinate <=> Fumarate. Reaction R02164 (HNO52_06695, HNO52_00845, HNO52_06700, sdhC, sdhD), as in step 8 of reaction sequence 2.
7. Fumarate <=> (S)-Malate. Reaction R01082 (HNO52_10600, HNO52_09150), as in step 9 of reaction sequence 2.
8. (S)-Malate <=> Oxaloacetate. Reaction R00342 (HNO52_15010), as in step 10 of reaction sequence 2.

Reaction sequence 4
1. D-Fructose 6-phosphate + D-Glyceraldehyde 3-phosphate <=> D-Erythrose 4-phosphate + D-Xylulose 5-phosphate (R01067, EC 2.2.1.1). Catalysed by transketolase: tkt (HNO52_01640).
2. D-Erythrose 4-phosphate + D-Fructose 6-phosphate <=> Sedoheptulose 7-phosphate + D-Glyceraldehyde 3-phosphate. Sedoheptulose 7-phosphate + D-Glyceraldehyde 3-phosphate <=> D-Erythrose 4-phosphate + D-Fructose 6-phosphate (R08575, EC 2.2.1.2). Catalysed by transaldolase: tal (HNO52_07535).
3. Sedoheptulose 7-phosphate + D-Glyceraldehyde 3-phosphate <=> D-Ribose 5-phosphate + D-Xylulose 5-phosphate (R01641, EC 2.2.1.1). Catalysed by transketolase: tkt.
4. D-Xylulose 5-phosphate <=> D-Ribulose 5-phosphate. D-Ribulose 5-phosphate <=> D-Xylulose 5-phosphate (R01529, EC 5.1.3.1). Catalysed by ribulose-phosphate 3-epimerase: rpe (HNO52_14385).
5. D-Ribulose 5-phosphate <=> D-Ribose 5-phosphate. D-Ribose 5-phosphate <=> D-Ribulose 5-phosphate (R01056, EC 5.3.1.6). Catalysed by ribose 5-phosphate isomerase A: rpiA (HNO52_00100).

Reaction sequence 5
1. Acetyl-CoA + Oxaloacetate <=> Citrate. Reaction R00351 (gltA, prpC), as in step 1 of reaction sequence 2.
2. Citrate => cis-Aconitate. Reaction R01325 (acnB, acnA), as in step 2 of reaction sequence 2.
3. cis-Aconitate => Isocitrate. Reaction R01900 (acnB, acnA), as in step 2 of reaction sequence 2.
4. Isocitrate => Glyoxylate. Isocitrate <=> Succinate + Glyoxylate (R00479, EC 4.1.3.1). Catalysed by isocitrate/methylisocitrate lyase: HNO52_06900.
5. Acetyl-CoA + Glyoxylate <=> (S)-Malate. (S)-Malate + CoA <=> Acetyl-CoA + H2O + Glyoxylate (R00472, EC 2.3.3.9). Catalysed by malate synthase: HNO52_20000.
6. (S)-Malate <=> Oxaloacetate. Reaction R00342 (HNO52_15010), as in step 10 of reaction sequence 2.

Reaction sequence 6
1. beta-D-Glucose 6-phosphate => D-Glucono-1,5-lactone 6-phosphate. beta-D-Glucose 6-phosphate + NADP+ <=> D-Glucono-1,5-lactone 6-phosphate + NADPH + H+ (R02736, EC 1.1.1.363, 1.1.1.49). Catalysed by glucose-6-phosphate 1-dehydrogenase: zwf (HNO52_15515).
2. D-Glucono-1,5-lactone 6-phosphate => 6-Phospho-D-gluconate. D-Glucono-1,5-lactone 6-phosphate + H2O <=> 6-Phospho-D-gluconate (R02035, EC 3.1.1.31). Catalysed by 6-phosphogluconolactonase: pgl (HNO52_15510).
3. 6-Phospho-D-gluconate => 2-Dehydro-3-deoxy-6-phospho-D-gluconate. 6-Phospho-D-gluconate <=> 2-Dehydro-3-deoxy-6-phospho-D-gluconate + H2O (R02036, EC 4.2.1.12). Catalysed by phosphogluconate dehydratase: HNO52_15450.
4. 2-Dehydro-3-deoxy-6-phospho-D-gluconate <=> D-Glyceraldehyde 3-phosphate + Pyruvate (R05605, EC 4.1.2.14). Catalysed by 2-dehydro-3-deoxyphosphogluconate aldolase / (4S)-4-hydroxy-2-oxoglutarate aldolase: HNO52_15505.

Reaction sequence 7
1. Glycine + Lipoylprotein <=> [Protein]-S8-aminomethyldihydrolipoyllysine + CO2 (R03425, EC 1.4.4.2). Catalysed by glycine cleavage system P protein (glycine dehydrogenase): gcvP (HNO52_10855).
2. [Protein]-S8-aminomethyldihydrolipoyllysine + Tetrahydrofolate <=> Dihydrolipoylprotein + 5,10-Methylenetetrahydrofolate + Ammonia (R04125, EC 2.1.2.10). Catalysed by glycine cleavage system T protein (aminomethyltransferase): gcvT (HNO52_10840).
3. Dihydrolipoylprotein => Lipoylprotein. Dihydrolipoylprotein + NAD+ <=> Lipoylprotein + NADH + H+ (R03815, EC 1.8.1.4). Catalysed by dihydrolipoyl dehydrogenase: HNO52_03350, lpdA, HNO52_16875.
4. From the substrate of step 2: Glycine + Tetrahydrofolate => Ammonia + 5,10-Methylenetetrahydrofolate. Glycine + Tetrahydrofolate + NAD+ <=> 5,10-Methylenetetrahydrofolate + Ammonia + CO2 + NADH + H+ (R01221, EC 1.4.1.27). Catalysed by glycine cleavage system P protein (glycine dehydrogenase): gcvP; dihydrolipoyl dehydrogenase: HNO52_03350, lpdA, HNO52_16875; glycine cleavage system T protein (aminomethyltransferase): gcvT; glycine cleavage system H protein: gcvH (HNO52_10850).

Reaction sequence 8
1. 3-Phospho-D-glycerate => 3-Phosphonooxypyruvate. 3-Phospho-D-glycerate + NAD+ <=> 3-Phosphonooxypyruvate + NADH + H+ (R01513, EC 1.1.1.95). Catalysed by D-3-phosphoglycerate dehydrogenase / 2-oxoglutarate reductase: serA (HNO52_00445).
2. 3-Phosphonooxypyruvate => O-Phospho-L-serine. O-Phospho-L-serine + 2-Oxoglutarate <=> 3-Phosphonooxypyruvate + L-Glutamate (R04173, EC 2.6.1.52). Catalysed by phosphoserine aminotransferase: serC (HNO52_11795).
3. O-Phospho-L-serine => L-Serine. O-Phospho-L-serine + H2O <=> L-Serine + Orthophosphate (R00582, EC 3.1.3.3). Catalysed by phosphoserine phosphatase: serB (HNO52_14770).

Reaction sequence 9
1. L-Serine => O-Acetyl-L-serine. L-Serine + Acetyl-CoA <=> O-Acetyl-L-serine + CoA (R00586, EC 2.3.1.30). Catalysed by serine O-acetyltransferase: cysE (HNO52_17505).
2. O-Acetyl-L-serine + Hydrogen sulfide => L-Cysteine. O-Acetyl-L-serine + Hydrogen sulfide <=> L-Cysteine + Acetate (R00897, EC 2.5.1.47). Catalysed by cysteine synthase: cysK (HNO52_08780).

Reaction sequence 10
1. Acetyl-CoA <=> Acetyl phosphate. Acetyl-CoA + Orthophosphate <=> CoA + Acetyl phosphate (R00230, EC 2.3.1.8). Catalysed by phosphate acetyltransferase: HNO52_08430; phosphate acetyltransferase: pta (HNO52_06225).
2. Acetyl phosphate <=> Acetate. ATP + Acetate <=> ADP + Acetyl phosphate (R00315, EC 2.7.2.1). Catalysed by acetate kinase: HNO52_06230, HNO52_08435.

Reaction sequence 11 (genes listed for only part of it)
1. CO2 + D-Ribulose 1,5-bisphosphate => 3-Phospho-D-glycerate. Reaction R00024. No gene is listed for this step.
2. 3-Phospho-D-glycerate <=> 3-Phospho-D-glyceroyl phosphate. Reaction R01512 (HNO52_01625), as in step 7 of reaction sequence 1.
3. 3-Phospho-D-glyceroyl phosphate <=> D-Glyceraldehyde 3-phosphate. Reaction R01061 (HNO52_12895, gap), as in step 6 of reaction sequence 1.
4. D-Glyceraldehyde 3-phosphate <=> Glycerone phosphate. Reaction R01015 (HNO52_19630), as in step 5 of reaction sequence 1.
5. D-Glyceraldehyde 3-phosphate + Glycerone phosphate <=> D-Fructose 1,6-bisphosphate. Reaction R01068 (HNO52_01620, HNO52_01635), as in step 4 of reaction sequence 1.
6. D-Fructose 1,6-bisphosphate => D-Fructose 6-phosphate. Reaction R00762. No gene is listed for this step.
7. D-Fructose 6-phosphate + D-Glyceraldehyde 3-phosphate <=> D-Erythrose 4-phosphate + D-Xylulose 5-phosphate. Reaction R01067 (tkt), as in step 1 of reaction sequence 4.
8. D-Erythrose 4-phosphate + Glycerone phosphate => Sedoheptulose 1,7-bisphosphate. Sedoheptulose 1,7-bisphosphate <=> Glycerone phosphate + D-Erythrose 4-phosphate (R01829, EC 4.1.2.13). Catalysed by fructose-bisphosphate aldolase, class II: HNO52_01620; fructose-bisphosphate aldolase, class I: HNO52_01635.
9. From the product of step 7: D-Erythrose 4-phosphate + D-Fructose 6-phosphate <=> Sedoheptulose 7-phosphate + D-Glyceraldehyde 3-phosphate. Reaction R08575 (tal), as in step 2 of reaction sequence 4.
10. From the product of step 8: Sedoheptulose 1,7-bisphosphate => Sedoheptulose 7-phosphate. Reaction R01845. No gene is listed for this step.
11. Sedoheptulose 7-phosphate + D-Glyceraldehyde 3-phosphate <=> D-Ribose 5-phosphate + D-Xylulose 5-phosphate. Reaction R01641 (tkt), as in step 3 of reaction sequence 4.
12. D-Ribose 5-phosphate <=> D-Ribulose 5-phosphate. Reaction R01056 (rpiA), as in step 5 of reaction sequence 4.
13. From the product of step 11: D-Xylulose 5-phosphate <=> D-Ribulose 5-phosphate. Reaction R01529 (rpe), as in step 4 of reaction sequence 4.
14. D-Ribulose 5-phosphate => D-Ribulose 1,5-bisphosphate. ATP + D-Ribulose 5-phosphate <=> ADP + D-Ribulose 1,5-bisphosphate (R01523, EC 2.7.1.19). Catalysed by phosphoribulokinase: HNO52_04680.

Reaction sequence 12 (genes listed for only part of it)
1. Glycine => L-Serine. 5,10-Methylenetetrahydrofolate + Glycine + H2O <=> Tetrahydrofolate + L-Serine (R00945, EC 2.1.2.1). Catalysed by glycine hydroxymethyltransferase: HNO52_01120, HNO52_15325.
2. L-Serine => Hydroxypyruvate. L-Serine + Glyoxylate <=> Hydroxypyruvate + Glycine (R00588, EC 2.6.1.45). Catalysed by alanine-glyoxylate transaminase / serine-glyoxylate transaminase / serine-pyruvate transaminase: HNO52_16165.
3. Hydroxypyruvate => D-Glycerate. D-Glycerate + NAD+ <=> Hydroxypyruvate + NADH + H+ (R01388, EC 1.1.1.29). Catalysed by glycerate dehydrogenase: HNO52_10555.
4. D-Glycerate => 2-Phospho-D-glycerate. D-Glycerate + ATP <=> 2-Phospho-D-glycerate + ADP (R08572, EC 2.7.1.165). Catalysed by glycerate 2-kinase: HNO52_16055.
5. 2-Phospho-D-glycerate <=> Phosphoenolpyruvate. Reaction R00658 (eno), as in step 9 of reaction sequence 1.
6. Phosphoenolpyruvate => Oxaloacetate. Orthophosphate + Oxaloacetate <=> H2O + Phosphoenolpyruvate + CO2 (R00345, EC 4.1.1.31). Catalysed by phosphoenolpyruvate carboxylase: ppc (HNO52_08130).
7. Oxaloacetate <=> (S)-Malate. Reaction R00342 (HNO52_15010), as in step 10 of reaction sequence 2.
8. (S)-Malate => L-Malyl-CoA. Reaction R01256. No gene is listed for this step.
9. L-Malyl-CoA <=> Glyoxylate. Reaction R00473. No gene is listed for this step.
10. Glyoxylate => Glycine. Reaction R00588 (HNO52_16165), as in step 2 of reaction sequence 12.

Reaction sequence 13 (genes listed for only part of it)
1. D-Ribulose 1,5-bisphosphate => 2-Phosphoglycolate + 3-Phospho-D-glycerate. Reaction R03140. No gene is listed for this step.
2. 2-Phosphoglycolate => Glycolate. Reaction R01334. No gene is listed for this step.
3. Glycolate + Oxygen => Glyoxylate + Hydrogen peroxide. Reaction R00475. No gene is listed for this step.
4. Hydrogen peroxide => Oxygen. 2 Hydrogen peroxide <=> Oxygen + 2 H2O (R00009, EC 1.11.1.6). Catalysed by catalase: katE (HNO52_06835).
5. From the product of step 3: Glyoxylate + L-Glutamate => 2-Oxoglutarate + Glycine. Glycine + 2-Oxoglutarate <=> Glyoxylate + L-Glutamate (R00372, EC 2.6.1.44). Catalysed by alanine-glyoxylate transaminase / serine-glyoxylate transaminase / serine-pyruvate transaminase: HNO52_16165.
  Alternative to step 5: Glyoxylate => Glycine. L-Alanine + Glyoxylate <=> Pyruvate + Glycine (R00369, EC 2.6.1.44). Catalysed by alanine-glyoxylate transaminase / serine-glyoxylate transaminase / serine-pyruvate transaminase: HNO52_16165.
6. Glycine => L-Serine. Reaction R00945 (HNO52_01120, HNO52_15325), as in step 1 of reaction sequence 12.
7. L-Serine + Glyoxylate => Hydroxypyruvate + Glycine. Reaction R00588 (HNO52_16165), as in step 2 of reaction sequence 12.
8. Hydroxypyruvate => D-Glycerate. Reaction R01388 (HNO52_10555), as in step 3 of reaction sequence 12.
9. D-Glycerate => 3-Phospho-D-glycerate. Reaction R01514. No gene is listed for this step.
10. From the product of step 7: Glycine => Ammonia. Reaction R01221 (gcvP, HNO52_03350, lpdA, HNO52_16875, gcvT, gcvH), as in step 4 of reaction sequence 7.

Further reactions
  Acetyl-CoA => Malonyl-CoA. ATP + Acetyl-CoA + HCO3- <=> ADP + Orthophosphate + Malonyl-CoA (R00742, EC 6.4.1.2). Catalysed by acetyl-CoA carboxylase, biotin carboxylase subunit: HNO52_12950, accC (HNO52_13075); acetyl-CoA carboxylase carboxyl transferase subunit alpha: accA (HNO52_02655); acetyl-CoA carboxylase carboxyl transferase subunit beta: HNO52_12625; acetyl-CoA carboxylase biotin carboxyl carrier protein: HNO52_13070.
  3-Hydroxypropionyl-CoA => Propenoyl-CoA. 3-Hydroxypropionyl-CoA <=> Propenoyl-CoA + H2O (R03045, EC 4.2.1.17). Catalysed by 3-hydroxyacyl-CoA dehydrogenase / enoyl-CoA hydratase / 3-hydroxybutyryl-CoA epimerase / enoyl-CoA isomerase: fadB (HNO52_14150).
  (R)-Methylmalonyl-CoA <=> Succinyl-CoA (R00833, EC 5.4.99.2). Catalysed by methylmalonyl-CoA mutase, N-terminal domain: HNO52_05000; methylmalonyl-CoA mutase, C-terminal domain: HNO52_04995.
  Crotonoyl-CoA <=> (S)-3-Hydroxybutanoyl-CoA. (S)-3-Hydroxybutanoyl-CoA <=> Crotonoyl-CoA + H2O (R03026, EC 4.2.1.150, 4.2.1.17). Catalysed by short-chain-enoyl-CoA hydratase: HNO52_06300, HNO52_13745, HNO52_16175; 3-hydroxyacyl-CoA dehydrogenase / enoyl-CoA hydratase / 3-hydroxybutyryl-CoA epimerase / enoyl-CoA isomerase: fadB.
  (S)-3-Hydroxybutanoyl-CoA <=> Acetoacetyl-CoA. (S)-3-Hydroxybutanoyl-CoA + NAD+ <=> Acetoacetyl-CoA + NADH + H+ (R01975, EC 1.1.1.35). Catalysed by 3-hydroxyacyl-CoA dehydrogenase / enoyl-CoA hydratase / 3-hydroxybutyryl-CoA epimerase / enoyl-CoA isomerase: fadB; 3-hydroxyacyl-CoA dehydrogenase: HNO52_10060.
  Acetoacetyl-CoA <=> Acetyl-CoA. 2 Acetyl-CoA <=> CoA + Acetoacetyl-CoA (R00238, EC 2.3.1.9). Catalysed by acetyl-CoA C-acetyltransferase: bktB (HNO52_01275), HNO52_07600, HNO52_07630, HNO52_19575.
  Pyruvate => Phosphoenolpyruvate. ATP + Pyruvate + H2O <=> AMP + Phosphoenolpyruvate + Orthophosphate (R00199, EC 2.7.9.2). Catalysed by pyruvate, water dikinase: ppsA (HNO52_09415).
  Acetoacetyl-CoA <=> (R)-3-Hydroxybutanoyl-CoA. (R)-3-Hydroxybutanoyl-CoA + NADP+ <=> Acetoacetyl-CoA + NADPH + H+ (R01977, EC 1.1.1.36). Catalysed by acetoacetyl-CoA reductase: phbB (HNO52_02235).
  beta-D-Glucose 6-phosphate => D-Glucono-1,5-lactone 6-phosphate. beta-D-Glucose 6-phosphate + NAD+ <=> D-Glucono-1,5-lactone 6-phosphate + NADH + H+ (R10907, EC 1.1.1.363). Catalysed by glucose-6-phosphate 1-dehydrogenase: zwf.
  (S)-Malate <=> Pyruvate. (S)-Malate + NAD+ <=> Pyruvate + CO2 + NADH + H+ (R00214, EC 1.1.1.38). Catalysed by malate dehydrogenase (oxaloacetate-decarboxylating): HNO52_02510.
  Acetate => Acetyl-CoA. ATP + Acetate + CoA <=> AMP + Diphosphate + Acetyl-CoA (R00235, EC 6.2.1.1). Catalysed by acetyl-CoA synthetase: acs (HNO52_04275), HNO52_07640, acsA (HNO52_08545).
  10-Formyltetrahydrofolate => 5,10-Methenyltetrahydrofolate. 5,10-Methenyltetrahydrofolate + H2O <=> 10-Formyltetrahydrofolate + H+ (R01655, EC 3.5.4.9). Catalysed by methylenetetrahydrofolate dehydrogenase (NADP+) / methenyltetrahydrofolate cyclohydrolase: folD (HNO52_09805), folD (HNO52_16905).
  5,10-Methenyltetrahydrofolate => 5,10-Methylenetetrahydrofolate. 5,10-Methylenetetrahydrofolate + NADP+ <=> 5,10-Methenyltetrahydrofolate + NADPH (R01220, EC 1.5.1.5). Catalysed by methylenetetrahydrofolate dehydrogenase (NADP+) / methenyltetrahydrofolate cyclohydrolase: folD.
  5,10-Methylenetetrahydrofolate => 5-Methyltetrahydrofolate. 5-Methyltetrahydrofolate + NAD+ <=> 5,10-Methylenetetrahydrofolate + NADH + H+ (R07168, EC 1.5.1.54). Catalysed by methylenetetrahydrofolate reductase (NADH): metF (HNO52_01700), HNO52_16850.
  3-Oxopropanoate => Acetyl-CoA. 3-Oxopropanoate + CoA + NAD+ <=> Acetyl-CoA + CO2 + NADH + H+ (R00705, EC 1.2.1.18, 1.2.1.27). Catalysed by malonate-semialdehyde dehydrogenase (acetylating) / methylmalonate-semialdehyde dehydrogenase: HNO52_02000, HNO52_09330, HNO52_16575.
  3-Oxopropanoate => Acetyl-CoA. 3-Oxopropanoate + CoA + NADP+ <=> Acetyl-CoA + CO2 + NADPH + H+ (R00706, EC 1.2.1.18). Catalysed by malonate-semialdehyde dehydrogenase (acetylating) / methylmalonate-semialdehyde dehydrogenase: HNO52_02000, HNO52_09330, HNO52_16575.
  Oxaloacetate => Phosphoenolpyruvate. ATP + Oxaloacetate <=> ADP + Phosphoenolpyruvate + CO2 (R00341, EC 4.1.1.49). Catalysed by phosphoenolpyruvate carboxykinase (ATP): HNO52_15130.
  (S)-Malate <=> Pyruvate + CO2. (S)-Malate + NADP+ <=> Pyruvate + CO2 + NADPH + H+ (R00216, EC 1.1.1.40). Catalysed by malate dehydrogenase (oxaloacetate-decarboxylating)(NADP+): HNO52_02785.
  D-Ribose 5-phosphate <=> 5-Phospho-alpha-D-ribose 1-diphosphate. ATP + D-Ribose 5-phosphate <=> AMP + 5-Phospho-alpha-D-ribose 1-diphosphate (R01049, EC 2.7.6.1). Catalysed by ribose-phosphate pyrophosphokinase: HNO52_13650, HNO52_14100.
  Pyruvate => Acetyl-CoA. Pyruvate + CoA + NAD+ <=> Acetyl-CoA + CO2 + NADH + H+ (R00209, EC 1.2.1.104). Catalysed by pyruvate dehydrogenase E1 component: aceE (HNO52_04210); dihydrolipoyl dehydrogenase: HNO52_03350, lpdA, HNO52_16875; pyruvate dehydrogenase E2 component (dihydrolipoyllysine-residue acetyltransferase): aceF (HNO52_04215), HNO52_08555, HNO52_08835.
  Crotonoyl-CoA => Butanoyl-CoA. Butanoyl-CoA + NAD+ <=> Crotonoyl-CoA + NADH + H+ (R01171, EC 1.3.1.44). Catalysed by enoyl-[acyl-carrier protein] reductase / trans-2-enoyl-CoA reductase (NAD+): HNO52_17320.
  (S)-3-Hydroxybutanoyl-CoA <=> Acetoacetyl-CoA. (S)-3-Hydroxybutanoyl-CoA + NADP+ <=> Acetoacetyl-CoA + NADPH + H+ (R01976, EC 1.1.1.157). Catalysed by 3-hydroxybutyryl-CoA dehydrogenase: HNO52_03730, HNO52_06295, HNO52_10015.
  2-Oxoglutarate => Succinyl-CoA. 2-Oxoglutarate + CoA + NAD+ <=> Succinyl-CoA + CO2 + NADH + H+ (R08549, EC 1.2.1.105). Catalysed by 2-oxoglutarate dehydrogenase E1 component: HNO52_06705; dihydrolipoyl dehydrogenase: HNO52_03350, lpdA, HNO52_16875; 2-oxoglutarate dehydrogenase E2 component (dihydrolipoamide succinyltransferase): odhB.
  alpha-D-Glucose 6-phosphate <=> beta-D-Fructose 6-phosphate (R02740, EC 5.3.1.9). Catalysed by glucose-6-phosphate isomerase: pgi.
  L-Serine => Ammonia + Pyruvate. L-Serine <=> Pyruvate + Ammonia (R00220, EC 4.3.1.17, 4.3.1.19). Catalysed by L-serine dehydratase: HNO52_04800; threonine dehydratase: ilvA (HNO52_00105), HNO52_08450, eutB (HNO52_15750).
  Formate => CO2. Formate + NAD+ <=> H+ + CO2 + NADH (R00519, EC 1.17.1.9). Catalysed by formate dehydrogenase major subunit: fdhF (HNO52_14320), fdnG (HNO52_20155), fdhF (HNO52_20205); formate dehydrogenase iron-sulfur subunit: fdxH (HNO52_20160), HNO52_20210; formate dehydrogenase subunit delta: HNO52_20195; formate dehydrogenase subunit gamma: HNO52_20165, HNO52_20215.
  D-Gluconic acid => 6-Phospho-D-gluconate. ATP + D-Gluconic acid <=> ADP + 6-Phospho-D-gluconate (R01737, EC 2.7.1.12). Catalysed by gluconokinase: HNO52_08415.
  Formaldehyde => Formate. S-Formylglutathione + H2O <=> Formate + Glutathione (R00527, EC 3.1.2.12). Catalysed by S-formylglutathione hydrolase: fghA (HNO52_04840).
  Formaldehyde => Formate. Formaldehyde + NAD+ + H2O <=> Formate + NADH + H+ (R00604, EC 1.2.1.46). Catalysed by glutathione-independent formaldehyde dehydrogenase: fdhA (HNO52_20240).
  Formaldehyde => Formate. S-(Hydroxymethyl)glutathione + NAD+ <=> S-Formylglutathione + NADH + H+ (R06983, EC 1.1.1.284). Catalysed by S-(hydroxymethyl)glutathione dehydrogenase / alcohol dehydrogenase: HNO52_04835.
  D-Glucono-1,5-lactone => D-Gluconic acid. D-Glucono-1,5-lactone + H2O <=> D-Gluconic acid (R01519, EC 3.1.1.17). Catalysed by gluconolactonase: HNO52_01295.

The pathway described above: Carbon metabolism - Billgrantia diversa
KEGG pathway hamc01200
Class: Pathway map

Carbon metabolism is the most basic aspect of life. This map presents an overall view of central carbon metabolism, where the number of carbons is shown for each compound denoted by a circle, excluding a cofactor (CoA, CoM, THF, or THMPT) that is replaced by an asterisk. The map contains carbon utilization pathways of glycolysis (map00010), pentose phosphate pathway (map00030), and citrate cycle (map00020), and six known carbon fixation pathways (map00710 and map00720) as well as some pathways of methane metabolism (map00680). The six carbon fixation pathways are: (1) reductive pentose phosphate cycle (Calvin cycle) in plants and cyanobacteria that perform oxygenic photosynthesis, (2) reductive citrate cycle in photosynthetic green sulfur bacteria and some chemolithoautotrophs, (3) 3-hydroxypropionate bi-cycle in photosynthetic green nonsulfur bacteria, two variants of 4-hydroxybutyrate pathways in Crenarchaeota called (4) hydroxypropionate-hydroxybutyrate cycle and (5) dicarboxylate-hydroxybutyrate cycle, and (6) reductive acetyl-CoA pathway in methanogenic bacteria.

Modules complete in this genome
  Serine biosynthesis, glycerate-3P => serine (M00020)
  Cysteine biosynthesis, serine => cysteine (M00021)
  Citrate cycle, first carbon oxidation, oxaloacetate => 2-oxoglutarate (M00010)
  Citrate cycle, second carbon oxidation, 2-oxoglutarate => oxaloacetate (M00011)
  Glyoxylate cycle (M00012)
  Glycolysis, core module involving three-carbon compounds (M00002)
  PRPP biosynthesis, ribose-5P => PRPP (M00005)
  Glycolysis (Embden-Meyerhof pathway), glucose => pyruvate (M00001)
  Pentose phosphate pathway, non-oxidative phase, fructose-6P => ribose-5P (M00007)
  Entner-Doudoroff pathway, glucose-6P => glyceraldehyde-3P + pyruvate (M00008)
  Citrate cycle (TCA cycle, Krebs cycle) (M00009)
  Glycine cleavage system (M00621)
  Phosphate acetyltransferase-acetate kinase pathway, acetyl-CoA => acetate (M00579)
  CAM (Crassulacean acid metabolism), dark (M00168)
  Pyruvate oxidation, pyruvate => acetyl-CoA (M00307)
  Methylcitrate cycle (M00982)
